Fatty Acid Degradation in an organism or community that the file does not name
Subsystem of SRR9220115.asm1 (Gibbons-Lab/2021_microbiome_course_data), a genome-scale metabolic model of an organism or community that the file does not name. It holds 7 reactions and 10 genes.
The model file names no subsystems; reactions are grouped by the subsystem or pathway that their identifiers have in BiGG, VMH, KEGG or MetaCyc, so a group may be only a fragment of its pathway.

- Crotonoyl-CoA + H+ + NADH → Butanoyl-CoA + NAD+ in the cytosol. Acyl-CoA dehydrogenase (butanoyl-CoA) (EC 1.3.1.44, 1.3.1.9, 1.3.99.2), encoded by k141_300_72. KEGG R01171; MetaNetX MNXR95305.
- H+ + Trans-Hex-2-enoyl-CoA + NADH ⇌ Hexanoyl-CoA (n-C6:0CoA) + NAD+ in the cytosol. Acyl-CoA dehydrogenase (hexanoyl-CoA) (EC 1.3.1.44), encoded by k141_222_80 or k141_300_72. MetaNetX MNXR95308.
- NAD+ + Octanoyl-CoA (n-C8:0CoA) ⇌ H+ + NADH + Trans-Oct-2-enoyl-CoA in the cytosol. Acyl-CoA dehydrogenase (octanoyl-CoA) (EC 1.3.99.3), encoded by k141_222_80 or k141_300_72. MetaNetX MNXR95310.
- ATP + CoA + Tetradecanoate (n-C14:0) → AMP + Diphosphate + Tetradecanoyl-CoA (n-C14:0CoA) in the cytosol. Fatty acid  CoA ligase  tetradecanoate, encoded by k141_104_3 or k141_16_17 or k141_202_22 or k141_63_113 or k141_63_7. MetaNetX MNXR99145.
- NAD+ + Tetradecanoyl-CoA (n-C14:0CoA) ⇌ H+ + NADH + Trans-Tetradec-2-enoyl-CoA in the cytosol. Acyl-CoA dehydrogenase (tetradecanoyl-CoA) (EC 1.3.99.3), encoded by k141_222_80 or k141_300_72. MetaNetX MNXR95315.
- (S)-3-Hydroxybutanoyl-CoA ⇌ (R)-3-Hydroxybutyryl-CoA in the cytosol. 3 hydroxyacyl CoA dehydratase  3 hydroxybutanoyl CoA, encoded by k141_67_91 or k141_99_68.
- (R)-3-Hydroxybutyryl-CoA + H2O → (R)-3-Hydroxybutanoate + CoA + H+ in the cytosol. R hydroxy acyl CoA thioesterase  C40, encoded by k141_249_9.

Genes: k141_300_72, k141_222_80, k141_104_3, k141_16_17, k141_202_22, k141_63_113, k141_63_7, k141_67_91, k141_99_68, k141_249_9